AGORA2 Escherichia coli H397: Transport, periplasmatic (part 3 of 5)
Organism: Escherichia coli H397
1135 reactions.

445. Dextrorphan O-Glucuronide diffusion extracellular to periplasm
   Dextrorphan O-Glucuronide [extracellular space] <=> Dextrorphan O-Glucuronide [periplasm]

446. Glucuronate transport in via proton symport Dextrorphan O-Glucuronide, periplasmatic
   Dextrorphan O-Glucuronide [periplasm] + H+ [periplasm] => Dextrorphan O-Glucuronide [cytosol] + H+ [cytosol]

447. beta-glucuronidase reaction product export Dextrorphan, periplasmatic
   Dextrorphan [cytosol] => Dextrorphan [periplasm]

448. Dextrorphan diffusion extracellular to periplasm
   Dextrorphan [extracellular space] <=> Dextrorphan [periplasm]

449. Efavirenz Glucuronide diffusion extracellular to periplasm
   Efavirenz Glucuronide [extracellular space] <=> Efavirenz Glucuronide [periplasm]

450. Glucuronate transport in via proton symport Efavirenz Glucuronide, periplasmatic
   Efavirenz Glucuronide [periplasm] + H+ [periplasm] => Efavirenz Glucuronide [cytosol] + H+ [cytosol]

451. beta-glucuronidase reaction product export Efavirenz, periplasmatic
   Efavirenz [cytosol] => Efavirenz [periplasm]

452. Efavirenz diffusion extracellular to periplasm
   Efavirenz [extracellular space] <=> Efavirenz [periplasm]

453. Eltrombopag Glucuronide (M2) diffusion extracellular to periplasm
   Eltrombopag Glucuronide (M2) [extracellular space] <=> Eltrombopag Glucuronide (M2) [periplasm]

454. Glucuronate transport in via proton symport Eltrombopag Glucuronide (M2), periplasmatic
   Eltrombopag Glucuronide (M2) [periplasm] + H+ [periplasm] => Eltrombopag Glucuronide (M2) [cytosol] + H+ [cytosol]

455. Eltrombopag M3 (Glucuronide Conjugate) diffusion extracellular to periplasm
   Eltrombopag M3 (Glucuronide Conjugate) [extracellular space] <=> Eltrombopag M3 (Glucuronide Conjugate) [periplasm]

456. Glucuronate transport in via proton symport Eltrombopag M3 (Glucuronide Conjugate), periplasmatic
   Eltrombopag M3 (Glucuronide Conjugate) [periplasm] + H+ [periplasm] => Eltrombopag M3 (Glucuronide Conjugate) [cytosol] + H+ [cytosol]

457. Eltrombopag M4 (Glucuronide Conjugate) diffusion extracellular to periplasm
   Eltrombopag M4 (Glucuronide Conjugate) [extracellular space] <=> Eltrombopag M4 (Glucuronide Conjugate) [periplasm]

458. Glucuronate transport in via proton symport Eltrombopag M4 (Glucuronide Conjugate), periplasmatic
   Eltrombopag M4 (Glucuronide Conjugate) [periplasm] + H+ [periplasm] => Eltrombopag M4 (Glucuronide Conjugate) [cytosol] + H+ [cytosol]

459. beta-glucuronidase reaction product export Eltrombopag, periplasmatic
   Eltrombopag [cytosol] => Eltrombopag [periplasm]

460. Eltrombopag diffusion extracellular to periplasm
   Eltrombopag [extracellular space] <=> Eltrombopag [periplasm]

461. 17beta-estradiol 3-glucosiduronic acid diffusion extracellular to periplasm
   17beta-estradiol 3-glucosiduronic acid [extracellular space] <=> 17beta-estradiol 3-glucosiduronic acid [periplasm]

462. Glucuronate transport in via proton symport estradiol-17-glucuronide, periplasmatic
   17beta-estradiol 3-glucosiduronic acid [periplasm] + H+ [periplasm] => 17beta-estradiol 3-glucosiduronic acid [cytosol] + H+ [cytosol]

463. beta-glucuronidase reaction product export estradiol, periplasmatic
   Estradiol c [cytosol] => Estradiol c [periplasm]

464. estradiol diffusion extracellular to periplasm
   Estradiol c [extracellular space] <=> Estradiol c [periplasm]

465. 16-Glucuronide-estriol diffusion extracellular to periplasm
   16-Glucuronide-estriol [extracellular space] <=> 16-Glucuronide-estriol [periplasm]

466. Glucuronate transport in via proton symport estriol-16-glucuronide, periplasmatic
   16-Glucuronide-estriol [periplasm] + H+ [periplasm] => 16-Glucuronide-estriol [cytosol] + H+ [cytosol]

467. beta-glucuronidase reaction product export estriol, periplasmatic
   Estriol c [cytosol] => Estriol c [periplasm]

468. estriol diffusion extracellular to periplasm
   Estriol c [extracellular space] <=> Estriol c [periplasm]

469. estrone 3-glucosiduronic acid diffusion extracellular to periplasm
   estrone 3-glucosiduronic acid [extracellular space] <=> estrone 3-glucosiduronic acid [periplasm]

470. Glucuronate transport in via proton symport Estrone-3-glucuronide, periplasmatic
   estrone 3-glucosiduronic acid [periplasm] + H+ [periplasm] => estrone 3-glucosiduronic acid [cytosol] + H+ [cytosol]

471. estrone diffusion extracellular to periplasm
   Estrone cytosol [extracellular space] <=> Estrone cytosol [periplasm]

472. beta-glucuronidase reaction product export estrone, periplasmatic
   Estrone cytosol [cytosol] => Estrone cytosol [periplasm]

473. etha[c] diffusion extracellular to periplasm
   Ethanolamine [extracellular space] <=> Ethanolamine [periplasm]

474. Ethanolamine transport in via proton symport, periplasmatic
   Ethanolamine [periplasm] + H+ [periplasm] => Ethanolamine [cytosol] + H+ [cytosol]

475. ethanesulfonate diffusion extracellular to periplasm
   ethanesulfonate [extracellular space] <=> ethanesulfonate [periplasm]

476. ethanesulfonate transport via ABC system, periplasmatic
   ATP [cytosol] + ethanesulfonate [periplasm] + H2O [cytosol] => ADP [cytosol] + ethanesulfonate [cytosol] + H+ [cytosol] + phosphate [cytosol]

477. ethanol diffusion extracellular to periplasm
   Ethanol [extracellular space] <=> Ethanol [periplasm]

478. ethanol reversible transport via proton symport, periplasmatic
   Ethanol [periplasm] + H+ [periplasm] <=> Ethanol [cytosol] + H+ [cytosol]

479. Ezetimibe Glucuronide diffusion extracellular to periplasm
   Ezetimibe Glucuronide [extracellular space] <=> Ezetimibe Glucuronide [periplasm]

480. Glucuronate transport in via proton symport Ezetimibe Glucuronide, periplasmatic
   Ezetimibe Glucuronide [periplasm] + H+ [periplasm] => Ezetimibe Glucuronide [cytosol] + H+ [cytosol]

481. beta-glucuronidase reaction product export Ezetimibe, periplasmatic
   Ezetimibe [cytosol] => Ezetimibe [periplasm]

482. Ezetimibe diffusion extracellular to periplasm
   Ezetimibe [extracellular space] <=> Ezetimibe [periplasm]

483. formaldehyde diffusion extracellular to periplasm
   formaldehyde [extracellular space] <=> formaldehyde [periplasm]

484. Free Diffusion, periplasmatic
   formaldehyde [periplasm] <=> formaldehyde [cytosol]

485. 5-Fluorocytosine diffusion extracellular to periplasm
   5-Fluorocytosine [extracellular space] <=> 5-Fluorocytosine [periplasm]

486. 5-fluorocytosine transport via Faciliated Diffusion, periplasmatic
   5-Fluorocytosine [periplasm] <=> 5-Fluorocytosine [cytosol]

487. Fe2+ diffusion extracellular to periplasm
   Fe2+ [extracellular space] <=> Fe2+ [periplasm]

488. iron (II) transport via ABC system, periplasmatic
   ATP [cytosol] + Fe2+ [periplasm] + H2O [cytosol] => ADP [cytosol] + Fe2+ [cytosol] + H+ [cytosol] + phosphate [cytosol]

489. Fe3+ diffusion extracellular to periplasm
   Fe3+ [extracellular space] <=> Fe3+ [periplasm]

490. iron (III) transport via ABC system, periplasmatic, EC 3.6.3.30
   ATP [cytosol] + Fe3+ [periplasm] + H2O [cytosol] => ADP [cytosol] + Fe3+ [cytosol] + H+ [cytosol] + phosphate [cytosol]

491. iron III transport, periplasmatic
   Fe3+ [periplasm] => Fe3+ [cytosol]

492. Ferrichrome diffusion extracellular to periplasm
   Ferrichrome [extracellular space] <=> Ferrichrome [periplasm]

493. Ferrichrome transport via ABC module, periplasmatic, EC 3.6.3.34
   ATP [cytosol] + Ferrichrome [periplasm] + H2O [cytosol] => ADP [cytosol] + Ferrichrome [cytosol] + H+ [cytosol] + phosphate [cytosol]

494. Folate secretion, periplasmatic
   Folate [cytosol] => Folate [periplasm]

495. Folate diffusion extracellular to periplasm
   Folate [extracellular space] <=> Folate [periplasm]

496. Formate diffusion extracellular to periplasm
   Formate [extracellular space] <=> Formate [periplasm]

497. formate transport via diffusion, periplasmatic
   Formate [periplasm] <=> Formate [cytosol]

498. D-Fructuronate diffusion extracellular to periplasm
   D-Fructuronate [extracellular space] <=> D-Fructuronate [periplasm]

499. D-fructuronate transport via proton symport, reversible, periplasmatic
   D-Fructuronate [periplasm] + H+ [periplasm] <=> D-Fructuronate [cytosol] + H+ [cytosol]

500. D-Fructose diffusion extracellular to periplasm
   D-Fructose [extracellular space] <=> D-Fructose [periplasm]

501. D-fructose transport via PEP:Pyr PTS, periplasmatic
   D-Fructose [periplasm] + Phosphoenolpyruvate [cytosol] => D-Fructose 1-phosphate [cytosol] + Pyruvate [cytosol]

502. L-Fucose 1-phosphate diffusion extracellular to periplasm
   L-Fucose 1-phosphate [extracellular space] <=> L-Fucose 1-phosphate [periplasm]

503. Fucose 1-phosphate transport via phosphate antiport, periplasmatic
   L-Fucose 1-phosphate [periplasm] + 2 phosphate [cytosol] <=> L-Fucose 1-phosphate [cytosol] + 2 phosphate [periplasm]

504. Fumarate diffusion extracellular to periplasm
   Fumarate [extracellular space] <=> Fumarate [periplasm]

505. Fumarate transport via proton symport (2 H), periplasmatic
   Fumarate [periplasm] + 2 H+ [periplasm] => Fumarate [cytosol] + 2 H+ [cytosol]

506. Fumarate transport via diffusion, periplasmatic
   Fumarate [cytosol] <=> Fumarate [periplasm]

507. fumarate irreversible transport via symport, periplasmatic
   Fumarate [periplasm] + H+ [periplasm] => Fumarate [cytosol] + H+ [cytosol]

508. fluvstatin-glucuronide diffusion extracellular to periplasm
   fluvstatin-glucuronide [extracellular space] <=> fluvstatin-glucuronide [periplasm]

509. Glucuronate transport in via proton symport fluvstatin-glucuronide, periplasmatic
   fluvstatin-glucuronide [periplasm] + H+ [periplasm] => fluvstatin-glucuronide [cytosol] + H+ [cytosol]

510. des-isopropyl-dihydro-fluvastatin-tetranor-glucuronide diffusion extracellular to periplasm
   des-isopropyl-dihydro-fluvastatin-tetranor-glucuronide [extracellular space] <=> des-isopropyl-dihydro-fluvastatin-tetranor-glucuronide [periplasm]

511. Glucuronate transport in via proton symport des-isopropyl-dihydro-fluvastatin-tetranor-glucuronide, periplasmatic
   des-isopropyl-dihydro-fluvastatin-tetranor-glucuronide [periplasm] + H+ [periplasm] => des-isopropyl-dihydro-fluvastatin-tetranor-glucuronide [cytosol] + H+ [cytosol]

512. beta-glucuronidase reaction product export des-isopropyl-dihydro-fluvastatin-tetranor, periplasmatic
   des-isopropyl-dihydro-fluvastatin-tetranor [cytosol] => des-isopropyl-dihydro-fluvastatin-tetranor [periplasm]

513. des-isopropyl-dihydro-fluvastatin-tetranor diffusion extracellular to periplasm
   des-isopropyl-dihydro-fluvastatin-tetranor [extracellular space] <=> des-isopropyl-dihydro-fluvastatin-tetranor [periplasm]

514. beta-glucuronidase reaction product export fluvastatin, periplasmatic
   fluvastatin [cytosol] => fluvastatin [periplasm]

515. fluvastatin diffusion extracellular to periplasm
   fluvastatin [extracellular space] <=> fluvastatin [periplasm]

516. D-Glucose 6-phosphate diffusion extracellular to periplasm
   D-Glucose 6-phosphate [extracellular space] <=> D-Glucose 6-phosphate [periplasm]

517. Glucose-6-phosphate transport via phosphate antiport, periplasmatic
   D-Glucose 6-phosphate [periplasm] + 2 phosphate [cytosol] => D-Glucose 6-phosphate [cytosol] + 2 phosphate [periplasm]

518. D-Galactonate diffusion extracellular to periplasm
   D-Galactonate [extracellular space] <=> D-Galactonate [periplasm]

519. D-galactonate transport via proton symport, reversible, periplasmatic
   D-Galactonate [periplasm] + H+ [periplasm] <=> D-Galactonate [cytosol] + H+ [cytosol]

520. D-Galactarate diffusion extracellular to periplasm
   D-Galactarate [extracellular space] <=> D-Galactarate [periplasm]

521. galactarate transport in via proton symport, periplasmatic
   D-Galactarate [periplasm] + H+ [periplasm] <=> D-Galactarate [cytosol] + H+ [cytosol]

522. galactitol diffusion extracellular to periplasm
   galactitol [extracellular space] <=> galactitol [periplasm]

523. Galactitol transport via PEP:Pyr PTS, periplasmatic
   galactitol [periplasm] + Phosphoenolpyruvate [cytosol] => Galactitol 1-phosphate [cytosol] + Pyruvate [cytosol]

524. galacturonate transport in via proton symport, periplasmatic
   D-Galacturonate [cytosol] + H+ [cytosol] <=> D-Galacturonate [periplasm] + H+ [periplasm]

525. D-Galacturonate diffusion extracellular to periplasm
   D-Galacturonate [extracellular space] <=> D-Galacturonate [periplasm]

526. D-Galactose diffusion extracellular to periplasm
   D-Galactose [extracellular space] <=> D-Galactose [periplasm]

527. D-galactose transport via ABC system, periplasmatic, EC 3.6.3.17
   ATP [cytosol] + D-Galactose [periplasm] + H2O [cytosol] => ADP [cytosol] + D-Galactose [cytosol] + H+ [cytosol] + phosphate [cytosol]

528. Galactose Transport (Uniport), periplasmatic
   D-Galactose [periplasm] <=> D-Galactose [cytosol]

529. D-Galactose Transport via Proton Symport, periplasmatic
   D-Galactose [periplasm] + 2 H+ [periplasm] => D-Galactose [cytosol] + 2 H+ [cytosol]

530. D-Glucosamine diffusion extracellular to periplasm
   D-Glucosamine [extracellular space] <=> D-Glucosamine [periplasm]

531. D-glucosamine transport via PEP:Pyr PTS, periplasmatic
   D-Glucosamine [periplasm] + Phosphoenolpyruvate [cytosol] => D-Glucosamine 6-phosphate [cytosol] + Pyruvate [cytosol]

532. gamma-butyrobetaine transport, periplasmatic
   gamma-butyrobetaine [cytosol] => gamma-butyrobetaine [periplasm]

533. Glycocholate diffusion extracellular to periplasm
   glycocholate [extracellular space] <=> glycocholate [periplasm]

534. glucuronide-conjugate of 3-methoxy-acetaminophen diffusion extracellular to periplasm
   glucuronide-conjugate of 3-methoxy-acetaminophen [extracellular space] <=> glucuronide-conjugate of 3-methoxy-acetaminophen [periplasm]

535. Glucuronate transport in via proton symport glucuronide-conjugate of 3-methoxy-acetaminophen, periplasmatic
   glucuronide-conjugate of 3-methoxy-acetaminophen [periplasm] + H+ [periplasm] => glucuronide-conjugate of 3-methoxy-acetaminophen [cytosol] + H+ [cytosol]

536. D-gluconate diffusion extracellular to periplasm
   D-gluconate [extracellular space] <=> D-gluconate [periplasm]

537. D-gluconate transport via proton symport, reversible, periplasmatic
   D-gluconate [periplasm] + H+ [periplasm] <=> D-gluconate [cytosol] + H+ [cytosol]

538. D-glucarate(2-) diffusion extracellular to periplasm
   D-glucarate(2-) [extracellular space] <=> D-glucarate(2-) [periplasm]

539. glucarate transport in via proton symport, periplasmatic
   D-glucarate(2-) [periplasm] + H+ [periplasm] <=> D-glucarate(2-) [cytosol] + H+ [cytosol]

540. D-glucuronate diffusion extracellular to periplasm
   D-glucuronate [extracellular space] <=> D-glucuronate [periplasm]

541. glucuronate transport in via proton symport, periplasmatic
   D-glucuronate [periplasm] + H+ [periplasm] <=> D-glucuronate [cytosol] + H+ [cytosol]

542. D-glucose diffusion extracellular to periplasm
   D-glucose [extracellular space] <=> D-glucose [periplasm]

543. D-glucose transport via ABC system, periplasmatic, EC 3.6.3.17
   ATP [cytosol] + D-glucose [periplasm] + H2O [cytosol] => ADP [cytosol] + D-glucose [cytosol] + H+ [cytosol] + phosphate [cytosol]

544. D-glucose transport via PEP:Pyr PTS, periplasmatic
   D-glucose [periplasm] + Phosphoenolpyruvate [cytosol] => D-Glucose 6-phosphate [cytosol] + Pyruvate [cytosol]

545. D-glucose transport in via proton symport, periplasmatic
   D-glucose [periplasm] + H+ [periplasm] => D-glucose [cytosol] + H+ [cytosol]

546. L-glutamine diffusion extracellular to periplasm
   L-glutamine [extracellular space] <=> L-glutamine [periplasm]

547. L-glutamine transport via ABC system, periplasmatic, EC 3.6.3.21
   ATP [cytosol] + L-glutamine [periplasm] + H2O [cytosol] => ADP [cytosol] + L-glutamine [cytosol] + H+ [cytosol] + phosphate [cytosol]

548. L-glutamine reversible transport via proton symport, periplasmatic
   L-glutamine [periplasm] + H+ [periplasm] <=> L-glutamine [cytosol] + H+ [cytosol]

549. Galantamine Glucuronide diffusion extracellular to periplasm
   Galantamine Glucuronide [extracellular space] <=> Galantamine Glucuronide [periplasm]

550. Glucuronate transport in via proton symport Galantamine Glucuronide, periplasmatic
   Galantamine Glucuronide [periplasm] + H+ [periplasm] => Galantamine Glucuronide [cytosol] + H+ [cytosol]

551. beta-glucuronidase reaction product export Galantamine, periplasmatic
   Galantamine [cytosol] => Galantamine [periplasm]

552. Galantamine diffusion extracellular to periplasm
   Galantamine [extracellular space] <=> Galantamine [periplasm]

553. L-glutamate diffusion extracellular to periplasm
   L-glutamate [extracellular space] <=> L-glutamate [periplasm]

554. L-glutamate transport via ABC system, periplasmatic, EC 3.6.3.21
   ATP [cytosol] + L-glutamate [periplasm] + H2O [cytosol] => ADP [cytosol] + L-glutamate [cytosol] + H+ [cytosol] + phosphate [cytosol]

555. L-glutamate transport in via proton symport, periplasmatic
   L-glutamate [periplasm] + H+ [periplasm] => L-glutamate [cytosol] + H+ [cytosol]

556. Major Facilitator (Mfs) Tcdb:2.A.18.6.3, periplasmatic
   L-glutamate [periplasm] + Sodium [periplasm] => L-glutamate [cytosol] + Sodium [cytosol]

557. Glycyl-L-asparagine diffusion extracellular to periplasm
   Glycyl-L-asparagine [extracellular space] <=> Glycyl-L-asparagine [periplasm]

558. Glycyl-L-asparagine transport via ABC system, periplasmatic
   ATP [cytosol] + Glycyl-L-asparagine [periplasm] + H2O [cytosol] => ADP [cytosol] + Glycyl-L-asparagine [cytosol] + H+ [cytosol] + phosphate [cytosol]

559. Glycyl-L-aspartate diffusion extracellular to periplasm
   Glycyl-L-aspartate [extracellular space] <=> Glycyl-L-aspartate [periplasm]

560. Glycyl-L-aspartate transport via ABC system, periplasmatic
   ATP [cytosol] + Glycyl-L-aspartate [periplasm] + H2O [cytosol] => ADP [cytosol] + Glycyl-L-aspartate [cytosol] + H+ [cytosol] + phosphate [cytosol]

561. glycine betaine diffusion extracellular to periplasm
   glycine betaine [extracellular space] <=> glycine betaine [periplasm]

562. Glycine betaine transport via ABC system, periplasmatic
   ATP [cytosol] + glycine betaine [periplasm] + H2O [cytosol] => ADP [cytosol] + glycine betaine [cytosol] + H+ [cytosol] + phosphate [cytosol]

563. Glycine betaine transport via proton symport, reversible, periplasmatic
   glycine betaine [periplasm] + H+ [periplasm] <=> glycine betaine [cytosol] + H+ [cytosol]

564. Glycerol 3-phosphate diffusion extracellular to periplasm
   Glycerol 3-phosphate [extracellular space] <=> Glycerol 3-phosphate [periplasm]

565. sn-Glycerol 3-phosphate transport via ABC system, periplasmatic, EC 3.6.3.20
   ATP [cytosol] + Glycerol 3-phosphate [periplasm] + H2O [cytosol] => ADP [cytosol] + Glycerol 3-phosphate [cytosol] + H+ [cytosol] + phosphate [cytosol]

566. glycerol-3-phosphate transport in via proton symport irreversible, periplasmatic
   Glycerol 3-phosphate [periplasm] + H+ [periplasm] => Glycerol 3-phosphate [cytosol] + H+ [cytosol]

567. glycolate diffusion extracellular to periplasm
   glycolate [extracellular space] <=> glycolate [periplasm]

568. glycolate transport via proton symport, reversible, periplasmatic
   glycolate [periplasm] + H+ [periplasm] <=> glycolate [cytosol] + H+ [cytosol]

569. Gly-Cys diffusion extracellular to periplasm
   Gly-Cys [extracellular space] <=> Gly-Cys [periplasm]

570. Gly-Cys ABC transporter, periplasmatic
   ATP [cytosol] + Gly-Cys [periplasm] + H2O [cytosol] => ADP [cytosol] + Gly-Cys [cytosol] + H+ [cytosol] + phosphate [cytosol]

571. Glycerol diffusion extracellular to periplasm
   Glycerol [extracellular space] <=> Glycerol [periplasm]

572. Glycerol Transport via Channel, periplasmatic
   Glycerol [cytosol] <=> Glycerol [periplasm]

573. Glycyl-L-glutamine diffusion extracellular to periplasm
   Glycyl-L-glutamine [extracellular space] <=> Glycyl-L-glutamine [periplasm]

574. Glycyl-L-glutamine transport via ABC system, periplasmatic
   ATP [cytosol] + Glycyl-L-glutamine [periplasm] + H2O [cytosol] => ADP [cytosol] + Glycyl-L-glutamine [cytosol] + H+ [cytosol] + phosphate [cytosol]

575. Glycyl-L-glutamate diffusion extracellular to periplasm
   Glycyl-L-glutamate [extracellular space] <=> Glycyl-L-glutamate [periplasm]

576. Glycyl-L-glutamate transport via ABC system, periplasmatic
   ATP [cytosol] + Glycyl-L-glutamate [periplasm] + H2O [cytosol] => ADP [cytosol] + Glycyl-L-glutamate [cytosol] + H+ [cytosol] + phosphate [cytosol]

577. Glycylleucine diffusion extracellular to periplasm
   Glycylleucine [extracellular space] <=> Glycylleucine [periplasm]

578. Transport of Glycylleucine by the Apical Pept1 Amino Acid Transporters, periplasmatic
   Glycylleucine [periplasm] + H+ [periplasm] => Glycylleucine [cytosol] + H+ [cytosol]

579. Glycyl-L-methionine diffusion extracellular to periplasm
   Glycyl-L-methionine [extracellular space] <=> Glycyl-L-methionine [periplasm]

580. Glycyl-L-methionine transport via ABC system, periplasmatic
   ATP [cytosol] + Glycyl-L-methionine [periplasm] + H2O [cytosol] => ADP [cytosol] + Glycyl-L-methionine [cytosol] + H+ [cytosol] + phosphate [cytosol]

581. Glycylphenylalanine diffusion extracellular to periplasm
   Glycylphenylalanine [extracellular space] <=> Glycylphenylalanine [periplasm]

582. Glycyl-L-phenylalanine transport via ABC system, periplasmatic
   ATP [cytosol] + Glycylphenylalanine [periplasm] + H2O [cytosol] => ADP [cytosol] + Glycylphenylalanine [cytosol] + H+ [cytosol] + phosphate [cytosol]

583. Glycylproline diffusion extracellular to periplasm
   Glycylproline [extracellular space] <=> Glycylproline [periplasm]

584. Glycyl-L-proline transport via ABC system, periplasmatic
   ATP [cytosol] + Glycylproline [periplasm] + H2O [cytosol] => ADP [cytosol] + Glycylproline [cytosol] + H+ [cytosol] + phosphate [cytosol]

585. Glycyl-L-tyrosine diffusion extracellular to periplasm
   Glycyl-L-tyrosine [extracellular space] <=> Glycyl-L-tyrosine [periplasm]

586. Glycyl-L-tyrosine transport via ABC system, periplasmatic
   ATP [cytosol] + Glycyl-L-tyrosine [periplasm] + H2O [cytosol] => ADP [cytosol] + Glycyl-L-tyrosine [cytosol] + H+ [cytosol] + phosphate [cytosol]

587. Glycine diffusion extracellular to periplasm
   Glycine [extracellular space] <=> Glycine [periplasm]

588. Glycine Reversible Transport via Proton Symport, periplasmatic
   Glycine [periplasm] + H+ [periplasm] <=> Glycine [cytosol] + H+ [cytosol]

589. Gemfibrozil 1-O-Beta-Glucuronide diffusion extracellular to periplasm
   Gemfibrozil 1-O-Beta-Glucuronide [extracellular space] <=> Gemfibrozil 1-O-Beta-Glucuronide [periplasm]

590. Glucuronate transport in via proton symport Gemfibrozil 1-O-Beta-Glucuronide, periplasmatic
   Gemfibrozil 1-O-Beta-Glucuronide [periplasm] + H+ [periplasm] => Gemfibrozil 1-O-Beta-Glucuronide [cytosol] + H+ [cytosol]

591. M3 Glucuronide diffusion extracellular to periplasm
   M3 Glucuronide [extracellular space] <=> M3 Glucuronide [periplasm]

592. Glucuronate transport in via proton symport M3 Glucuronide, periplasmatic
   M3 Glucuronide [periplasm] + H+ [periplasm] => M3 Glucuronide [cytosol] + H+ [cytosol]

593. beta-glucuronidase reaction product export Gemfibrozil M3 (Benzoic Acid Metabolite), periplasmatic
   Gemfibrozil M3 (Benzoic Acid Metabolite) [cytosol] => Gemfibrozil M3 (Benzoic Acid Metabolite) [periplasm]

594. Gemfibrozil M3 (Benzoic Acid Metabolite) diffusion extracellular to periplasm
   Gemfibrozil M3 (Benzoic Acid Metabolite) [extracellular space] <=> Gemfibrozil M3 (Benzoic Acid Metabolite) [periplasm]

595. M2 Glucuronide diffusion extracellular to periplasm
   M2 Glucuronide [extracellular space] <=> M2 Glucuronide [periplasm]

596. Glucuronate transport in via proton symport M2 Glucuronide, periplasmatic
   M2 Glucuronide [periplasm] + H+ [periplasm] => M2 Glucuronide [cytosol] + H+ [cytosol]

597. beta-glucuronidase reaction product export Gemfibrozil M2 (Benzyl Alcohol Metabolite), periplasmatic
   Gemfibrozil M2 (Benzyl Alcohol Metabolite) [cytosol] => Gemfibrozil M2 (Benzyl Alcohol Metabolite) [periplasm]

598. Gemfibrozil M2 (Benzyl Alcohol Metabolite) diffusion extracellular to periplasm
   Gemfibrozil M2 (Benzyl Alcohol Metabolite) [extracellular space] <=> Gemfibrozil M2 (Benzyl Alcohol Metabolite) [periplasm]

599. M1 Glucuronide diffusion extracellular to periplasm
   M1 Glucuronide [extracellular space] <=> M1 Glucuronide [periplasm]

600. Glucuronate transport in via proton symport M1 Glucuronide, periplasmatic
   M1 Glucuronide [periplasm] + H+ [periplasm] => M1 Glucuronide [cytosol] + H+ [cytosol]

601. beta-glucuronidase reaction product export Gemfibrozil M1 (4-Ring Hydroxylated Metabolite), periplasmatic
   Gemfibrozil M1 (4-Ring Hydroxylated Metabolite) [cytosol] => Gemfibrozil M1 (4-Ring Hydroxylated Metabolite) [periplasm]

602. Gemfibrozil M1 (4-Ring Hydroxylated Metabolite) diffusion extracellular to periplasm
   Gemfibrozil M1 (4-Ring Hydroxylated Metabolite) [extracellular space] <=> Gemfibrozil M1 (4-Ring Hydroxylated Metabolite) [periplasm]

603. beta-glucuronidase reaction product export Gemfibrozil, periplasmatic
   Gemfibrozil [cytosol] => Gemfibrozil [periplasm]

604. Gemfibrozil diffusion extracellular to periplasm
   Gemfibrozil [extracellular space] <=> Gemfibrozil [periplasm]

605. Guanosine diffusion extracellular to periplasm
   Guanosine [extracellular space] <=> Guanosine [periplasm]

606. Guanosine Transport in via Proton Symport Reversible, periplasmatic
   Guanosine [periplasm] + H+ [periplasm] <=> Guanosine [cytosol] + H+ [cytosol]

607. glucuronide-thiomethyl-acetaminophen conjugate diffusion extracellular to periplasm
   glucuronide-thiomethyl-acetaminophen conjugate [extracellular space] <=> glucuronide-thiomethyl-acetaminophen conjugate [periplasm]

608. Glucuronate transport in via proton symport glucuronide-thiomethyl-acetaminophen conjugate, periplasmatic
   glucuronide-thiomethyl-acetaminophen conjugate [periplasm] + H+ [periplasm] => glucuronide-thiomethyl-acetaminophen conjugate [cytosol] + H+ [cytosol]

609. Water diffusion extracellular to periplasm
   H2O [extracellular space] <=> H2O [periplasm]

610. H2O Transport via Diffusion, periplasmatic
   H2O [periplasm] <=> H2O [cytosol]

611. hydrogen transport, periplasmatic
   Hydrogen [cytosol] <=> Hydrogen [periplasm]

612. Hydrogen diffusion extracellular to periplasm
   Hydrogen [extracellular space] <=> Hydrogen [periplasm]

613. Hexadecanoate (n-C16:0) diffusion extracellular to periplasm
   Hexadecanoate (n-C16:0) [extracellular space] <=> Hexadecanoate (n-C16:0) [periplasm]

614. Hexadecanoate transport via proton symport, periplasmatic
   H+ [periplasm] + Hexadecanoate (n-C16:0) [periplasm] => H+ [cytosol] + Hexadecanoate (n-C16:0) [cytosol]

615. hexanesulfonate diffusion extracellular to periplasm
   hexanesulfonate [extracellular space] <=> hexanesulfonate [periplasm]

616. hexanesulfonate transport via ABC system, periplasmatic
   ATP [cytosol] + H2O [cytosol] + hexanesulfonate [periplasm] => ADP [cytosol] + H+ [cytosol] + hexanesulfonate [cytosol] + phosphate [cytosol]

617. Mercury (Hg+2) ABC transporter, periplasmatic
   ATP [cytosol] + H2O [cytosol] + Hg2+ [cytosol] => ADP [cytosol] + H+ [cytosol] + Hg2+ [periplasm] + phosphate [cytosol]

618. Hg2+ diffusion extracellular to periplasm
   Hg2+ [extracellular space] <=> Hg2+ [periplasm]

619. L-histidine diffusion extracellular to periplasm
   L-histidine [extracellular space] <=> L-histidine [periplasm]

620. Transport of L-Histidine by Y+ Transporter, periplasmatic
   L-histidine [cytosol] <=> L-histidine [periplasm]

621. L-histidine transport via ABC system, periplasmatic, EC 3.6.3.21
   ATP [cytosol] + H2O [cytosol] + L-histidine [periplasm] => ADP [cytosol] + H+ [cytosol] + L-histidine [cytosol] + phosphate [cytosol]

622. L histidine transport in via proton symport, periplasmatic
   H+ [periplasm] + L-histidine [periplasm] => H+ [cytosol] + L-histidine [cytosol]

623. Hesperetin 3,7-Diglucuronide diffusion extracellular to periplasm
   Hesperetin 3,7-Diglucuronide [extracellular space] <=> Hesperetin 3,7-Diglucuronide [periplasm]

624. Glucuronate transport in via proton symport Hesperetin 3 7-Diglucuronide, periplasmatic
   H+ [periplasm] + Hesperetin 3,7-Diglucuronide [periplasm] => H+ [cytosol] + Hesperetin 3,7-Diglucuronide [cytosol]

625. Hesperetin 3-O-Glucuronide 7-Sulfate diffusion extracellular to periplasm
   Hesperetin 3-O-Glucuronide 7-Sulfate [extracellular space] <=> Hesperetin 3-O-Glucuronide 7-Sulfate [periplasm]

626. Glucuronate transport in via proton symport Hesperetin 3-O-Glucuronide 7-Sulfate, periplasmatic
   H+ [periplasm] + Hesperetin 3-O-Glucuronide 7-Sulfate [periplasm] => H+ [cytosol] + Hesperetin 3-O-Glucuronide 7-Sulfate [cytosol]

627. Hesperetin 3-O-Glucuronide (Aglycone Of Hesperidin) diffusion extracellular to periplasm
   Hesperetin 3-O-Glucuronide (Aglycone Of Hesperidin) [extracellular space] <=> Hesperetin 3-O-Glucuronide (Aglycone Of Hesperidin) [periplasm]

628. Glucuronate transport in via proton symport Hesperetin 3-O-Glucuronide (Aglycone Of Hesperidin), periplasmatic
   H+ [periplasm] + Hesperetin 3-O-Glucuronide (Aglycone Of Hesperidin) [periplasm] => H+ [cytosol] + Hesperetin 3-O-Glucuronide (Aglycone Of Hesperidin) [cytosol]

629. beta-glucuronidase reaction product export Hesperetin 3-O-Glucuronide (Aglycone Of Hesperidin), periplasmatic
   Hesperetin 3-O-Glucuronide (Aglycone Of Hesperidin) [cytosol] => Hesperetin 3-O-Glucuronide (Aglycone Of Hesperidin) [periplasm]

630. beta-glucuronidase reaction product export Hesperetin 3-O-Sulfate, periplasmatic
   Hesperetin 3-O-Sulfate [cytosol] => Hesperetin 3-O-Sulfate [periplasm]

631. Hesperetin 3-O-Sulfate diffusion extracellular to periplasm
   Hesperetin 3-O-Sulfate [extracellular space] <=> Hesperetin 3-O-Sulfate [periplasm]

632. Hesperetin 7-O-Glucuronide 3-Sulfate diffusion extracellular to periplasm
   Hesperetin 7-O-Glucuronide 3-Sulfate [extracellular space] <=> Hesperetin 7-O-Glucuronide 3-Sulfate [periplasm]

633. Glucuronate transport in via proton symport Hesperetin 7-O-Glucuronide 3-Sulfate, periplasmatic
   H+ [periplasm] + Hesperetin 7-O-Glucuronide 3-Sulfate [periplasm] => H+ [cytosol] + Hesperetin 7-O-Glucuronide 3-Sulfate [cytosol]

634. Hesperetin 7-O-Glucuronide (Aglycone Of Hesperidin) diffusion extracellular to periplasm
   Hesperetin 7-O-Glucuronide (Aglycone Of Hesperidin) [extracellular space] <=> Hesperetin 7-O-Glucuronide (Aglycone Of Hesperidin) [periplasm]

635. Glucuronate transport in via proton symport Hesperetin 7-O-Glucuronide (Aglycone Of Hesperidin), periplasmatic
   H+ [periplasm] + Hesperetin 7-O-Glucuronide (Aglycone Of Hesperidin) [periplasm] => H+ [cytosol] + Hesperetin 7-O-Glucuronide (Aglycone Of Hesperidin) [cytosol]

636. beta-glucuronidase reaction product export Hesperetin 7-O-Glucuronide (Aglycone Of Hesperidin), periplasmatic
   Hesperetin 7-O-Glucuronide (Aglycone Of Hesperidin) [cytosol] => Hesperetin 7-O-Glucuronide (Aglycone Of Hesperidin) [periplasm]

637. beta-glucuronidase reaction product export Hesperetin 7-O-Sulfate, periplasmatic
   Hesperetin 7-O-Sulfate [cytosol] => Hesperetin 7-O-Sulfate [periplasm]

638. Hesperetin 7-O-Sulfate diffusion extracellular to periplasm
   Hesperetin 7-O-Sulfate [extracellular space] <=> Hesperetin 7-O-Sulfate [periplasm]

639. beta-glucuronidase reaction product export Hesperetin, periplasmatic
   Hesperetin [cytosol] => Hesperetin [periplasm]

640. Hesperetin diffusion extracellular to periplasm
   Hesperetin [extracellular space] <=> Hesperetin [periplasm]

641. Hypoxanthine diffusion extracellular to periplasm
   Hypoxanthine [extracellular space] <=> Hypoxanthine [periplasm]

642. Hypoxanthine transport irreversible, periplasmatic
   Hypoxanthine [periplasm] => Hypoxanthine [cytosol]

643. proton diffusion extracellular to periplasm
   H+ [extracellular space] <=> H+ [periplasm]

644. ibuprofen acyl glucuronide diffusion extracellular to periplasm
   ibuprofen acyl glucuronide [extracellular space] <=> ibuprofen acyl glucuronide [periplasm]

645. Glucuronate transport in via proton symport ibuprofen acyl glucuronide, periplasmatic
   H+ [periplasm] + ibuprofen acyl glucuronide [periplasm] => H+ [cytosol] + ibuprofen acyl glucuronide [cytosol]

646. beta-glucuronidase reaction product export ibuprofen-S, periplasmatic
   ibuprofen-S [cytosol] => ibuprofen-S [periplasm]

647. ibuprofen-S diffusion extracellular to periplasm
   ibuprofen-S [extracellular space] <=> ibuprofen-S [periplasm]

648. L-Idonate diffusion extracellular to periplasm
   L-Idonate [extracellular space] <=> L-Idonate [periplasm]

649. L-idonate transport via proton symport, reversible, periplasmatic, EC 3.6.3
   H+ [periplasm] + L-Idonate [periplasm] <=> H+ [cytosol] + L-Idonate [cytosol]

650. L-isoleucine diffusion extracellular to periplasm
   L-isoleucine [extracellular space] <=> L-isoleucine [periplasm]

651. L-isoleucine transport via ABC system, periplasmatic
   ATP [cytosol] + H2O [cytosol] + L-isoleucine [periplasm] => ADP [cytosol] + H+ [cytosol] + L-isoleucine [cytosol] + phosphate [cytosol]

652. L-isoleucine reversible transport via proton symport, periplasmatic
   H+ [periplasm] + L-isoleucine [periplasm] <=> H+ [cytosol] + L-isoleucine [cytosol]

653. Indomethacin Glucuronide diffusion extracellular to periplasm
   Indomethacin Glucuronide [extracellular space] <=> Indomethacin Glucuronide [periplasm]

654. Glucuronate transport in via proton symport Indomethacin Glucuronide, periplasmatic
   H+ [periplasm] + Indomethacin Glucuronide [periplasm] => H+ [cytosol] + Indomethacin Glucuronide [cytosol]

655. beta-glucuronidase reaction product export Indomethacin, periplasmatic
   Indomethacin [cytosol] => Indomethacin [periplasm]

656. Indomethacin diffusion extracellular to periplasm
   Indomethacin [extracellular space] <=> Indomethacin [periplasm]

657. indole-3-acetate diffusion extracellular to periplasm
   indole-3-acetate [extracellular space] <=> indole-3-acetate [periplasm]

658. Indole-3-acetate transport in via proton symport reversible, periplasmatic
   H+ [periplasm] + indole-3-acetate [periplasm] <=> H+ [cytosol] + indole-3-acetate [cytosol]

659. Indole diffusion extracellular to periplasm
   Indole [extracellular space] <=> Indole [periplasm]

660. Indole transport via proton symport, reversible, periplasmatic
   H+ [periplasm] + Indole [periplasm] <=> H+ [cytosol] + Indole [cytosol]

661. Inosine diffusion extracellular to periplasm
   Inosine [extracellular space] <=> Inosine [periplasm]

662. Inosine Transport in via Proton Symport, Reversible, periplasmatic
   H+ [periplasm] + Inosine [periplasm] <=> H+ [cytosol] + Inosine [cytosol]

663. Indanyl Glucuronide M1 diffusion extracellular to periplasm
   Indanyl Glucuronide M1 [extracellular space] <=> Indanyl Glucuronide M1 [periplasm]

664. Glucuronate transport in via proton symport Indanyl Glucuronide M1, periplasmatic
   H+ [periplasm] + Indanyl Glucuronide M1 [periplasm] => H+ [cytosol] + Indanyl Glucuronide M1 [cytosol]

665. beta-glucuronidase reaction product export Indinavir, periplasmatic
   Indinavir [cytosol] => Indinavir [periplasm]

666. Indinavir diffusion extracellular to periplasm
   Indinavir [extracellular space] <=> Indinavir [periplasm]

667. Isethionic acid diffusion extracellular to periplasm
   Isethionic acid [extracellular space] <=> Isethionic acid [periplasm]

668. isethionate transport via ABC system, periplasmatic
   ATP [cytosol] + H2O [cytosol] + Isethionic acid [periplasm] => ADP [cytosol] + H+ [cytosol] + Isethionic acid [cytosol] + phosphate [cytosol]

669. Isoniazid diffusion extracellular to periplasm
   Isoniazid [extracellular space] <=> Isoniazid [periplasm]

670. Isoniazid permease, periplasmatic
   Isoniazid [periplasm] <=> Isoniazid [cytosol]

671. Isosorbide 5-Mononitrate 2-Beta-D-Glucuronide diffusion extracellular to periplasm
   Isosorbide 5-Mononitrate 2-Beta-D-Glucuronide [extracellular space] <=> Isosorbide 5-Mononitrate 2-Beta-D-Glucuronide [periplasm]

672. Glucuronate transport in via proton symport Isosorbide 5-Mononitrate 2-Beta-D-Glucuronide, periplasmatic
   H+ [periplasm] + Isosorbide 5-Mononitrate 2-Beta-D-Glucuronide [periplasm] => H+ [cytosol] + Isosorbide 5-Mononitrate 2-Beta-D-Glucuronide [cytosol]

673. beta-glucuronidase reaction product export Isosorbide 5-Mononitrate, periplasmatic
   Isosorbide 5-Mononitrate [cytosol] => Isosorbide 5-Mononitrate [periplasm]

674. Isosorbide 5-Mononitrate  diffusion extracellular to periplasm
   Isosorbide 5-Mononitrate [extracellular space] <=> Isosorbide 5-Mononitrate [periplasm]

675. Ketoprofen Glucuronide diffusion extracellular to periplasm
   Ketoprofen Glucuronide [extracellular space] <=> Ketoprofen Glucuronide [periplasm]

676. Glucuronate transport in via proton symport Ketoprofen Glucuronide, periplasmatic
   H+ [periplasm] + Ketoprofen Glucuronide [periplasm] => H+ [cytosol] + Ketoprofen Glucuronide [cytosol]

677. beta-glucuronidase reaction product export Ketoprofen (2-(3-Benzoylphenyl)Propionic Acid), periplasmatic
   Ketoprofen (2-(3-Benzoylphenyl)Propionic Acid) [cytosol] => Ketoprofen (2-(3-Benzoylphenyl)Propionic Acid) [periplasm]